Thiamine metabolism in Bacteroidales bacterium KA00251
Subsystem of 1497953.0 (lanl/friendlyNets), a genome-scale metabolic model of Bacteroidales bacterium KA00251. It holds 6 reactions and 4 genes.
The model file names no subsystems; reactions are grouped by the subsystem or pathway that their identifiers have in BiGG, VMH, KEGG or MetaCyc, so a group may be only a fragment of its pathway.

1. 2-methyl-4-amino-5-hydroxymethylpyrimidine-diphosphate:4-methyl-5-(2-phosphoethyl)-thiazole 2-methyl-4-aminopyridine-5-methenyltransferase, EC 2.5.1.3
   4-Methyl-5--2-phosphoethyl-thiazole + 4-Amino-2-methyl-5-diphosphomethylpyrimidine => Thiamine phosphate + PPi  (cytosol)
   Genes: WP_066040376.1

2. ATP:thiamin-phosphate phosphotransferase, EC 2.7.4.16
   ATP + H+ + Thiamine phosphate => TPP + ADP  (cytosol)
   Genes: WP_066042419.1

3. 1-Deoxy-D-xylulose-5-phosphate pyruvate-lyase (carboxylating), EC 2.2.1.7
   Pyruvate + H+ + Glyceraldehyde3-phosphate => CO2 + 1-deoxy-D-xylulose5-phosphate  (cytosol)
   Genes: WP_066042617.1

4. thiC (gene name), EC 4.1.99.17
   S-Adenosyl-L-methionine + AIR <=> CO + 5'-Deoxyadenosine + Formate + L-Methionine + H+ + 4-Amino-5-phosphomethyl-2-methylpyrimidine  (cytosol)
   Genes: WP_066040379.1

5. thiamine-phosphate diphosphorylase, EC 2.5.1.3
   2-(2-Carboxy-4-methylthiazol-5-yl)ethyl phosphate + 2 H+ + 4-Amino-2-methyl-5-diphosphomethylpyrimidine => CO2 + PPi + Thiamine phosphate  (cytosol)
   Genes: WP_066040376.1

6. ATP:thiamine phosphotransferase, EC 2.7.1.89
   ATP + Thiamin => ADP + H+ + Thiamine phosphate  (cytosol)

Genes: WP_066040376.1, WP_066042617.1, WP_066042419.1, WP_066040379.1